Pathway: Integrated stress response (ISR) signaling pathway - Bacillus thuringiensis serovar thuringiensis IS5056
KEGG pathway btht04156
Organism: Bacillus thuringiensis serovar thuringiensis IS5056 (Prokaryotes > Bacteria > Bacilli > Bacillus)
The steps and any description are KEGG's general ones. This genome's genes are matched to them by orthology.
Only part of this genome's gene assignments is listed here.
Class: Cellular Processes > Cell growth and death

Genes:
- H175_ch0242: Heat shock protein 60 family chaperone GroEL [K04077; EC 5.6.1.7]
